A KEGG organism pathway
Organism: Synechococcus sp. JA-3-3Ab (Prokaryotes > Bacteria > Cyanobacteriota > Synechococcus)
Derived from the reference map by orthology, which does not show that the pathway is active here.

[Reactions]
* D-Glucose 1-phosphate <=> D-Glucose 6-phosphate (R08639, EC 5.4.2.2). Catalysed by phosphoglucomutase: CYA_1969.
* 1D-myo-Inositol 3-phosphate => myo-Inositol. 1D-myo-Inositol 3-phosphate + H2O <=> myo-Inositol + Orthophosphate (R01187, EC 3.1.3.25). Catalysed by myo-inositol-1(or 4)-monophosphatase: CYA_0375, CYA_2675.
* D-Glucose => D-Glucose 6-phosphate. ATP + D-Glucose <=> ADP + D-Glucose 6-phosphate (R00299, EC 2.7.1.2). Catalysed by glucokinase: glk (CYA_2134).

This pathway is Streptomycin biosynthesis - Synechococcus sp. JA-3-3Ab.
KEGG pathway cya00521
Class: Metabolism > Biosynthesis of other secondary metabolites
